1496.2126.PATRIC.KEGGprot.bhi (csbl/cdifficile_diet_interactions): Monoterpenoid biosynthesis
Organism: an organism or community that the file does not name
4 reactions and 1 gene.
The model file names no subsystems; reactions are grouped by the subsystem or pathway that their identifiers have in BiGG, VMH, KEGG or MetaCyc, so a group may be only a fragment of its pathway.

1. (-)-Limonene,NADPH:oxygen oxidoreductase (6-hydroxylating) (rxn01786_c), EC 1.14.13.48
   Limonene + NADPH + O2 + H+ → (-)-trans-Carveol + H2O + NADP  (cytosol)
   Genes: ag:AAC25032

2. Carveol Dehydrogenase (rxn19263_c), EC 1.1.1.243
   NADP + (-)-trans-Carveol ⇌ Carvol + NADPH + H+  (cytosol)
   Genes: ag:AAC25032

3. (-)-Limonene,NADPH:oxygen oxidoreductase (7-hydroxylating) (rxn01788_c), EC 1.14.13.49
   NADPH + O2 + H+ + Limonene → Perillyl alcohol + H2O + NADP  (cytosol)
   Genes: ag:AAC25032

4. Geranyl-Diphosphate Diphosphate-Lyase [Cyclizing, (-)-Endo-Fenchol-Forming] (rxn01467_c), EC 4.2.3.10
   H2O + Geranyldiphosphate ⇌ Fenchyl alcohol + PPi + H+  (cytosol)